Anaplerotic Reactions in an organism or community that the file does not name
Subsystem of target_model_Cluster23_nrps (kaist-sbml/gem), a genome-scale metabolic model of an organism or community that the file does not name. It holds 8 reactions and 9 genes.

1. Isocitrate lyase (ICL), EC 4.1.3.1
   Isocitrate => Succinate + Glyoxylate  (cytoplasm)
   Genes: SAP1_RS10780

2. malate synthase (MALS), EC 2.3.3.9
   H2O + Glyoxylate + Acetyl-CoA => H+ + CoA + L-Malate  (cytoplasm)
   Genes: SAP1_RS10785 or SAP1_RS10565

3. malic enzyme (NAD) (ME1), EC 1.1.1.38, 1.1.1.39
   NAD+ + L-Malate => CO2 + Pyruvate + NADH  (cytoplasm)
   Genes: SAP1_RS26510 or SAP1_RS15545

4. malic enzyme (NADP) (ME2), EC 1.1.1.40
   NADP+ + L-Malate => CO2 + Pyruvate + NADPH  (cytoplasm)
   Genes: SAP1_RS26510 or SAP1_RS15545

5. inorganic diphosphatase (PPA), EC 3.6.1.1
   Diphosphate + H2O => 2 Phosphate + H+  (cytoplasm)
   Genes: SAP1_RS24150

6. inorganic diphosphatase (one proton translocation) (PPA_1), EC 3.6.1.1
   Diphosphate [cytoplasm] + H2O [cytoplasm] => 2 Phosphate [cytoplasm] + H+ [extracellular]
   Genes: SAP1_RS23915

7. phosphoenolpyruvate carboxykinase (GTP) (PEPCK)
   GTP + Oxaloacetate => CO2 + GDP + Phosphoenolpyruvate  (cytoplasm)
   Genes: SAP1_RS17075

8. phosphoenolpyruvate carboxylase (PPC), EC 4.1.1.31
   Phosphoenolpyruvate + H2O + CO2 => Oxaloacetate + Phosphate + H+  (cytoplasm)
   Genes: SAP1_RS18490